A KEGG organism pathway
Organism: Klebsiella pneumoniae subsp. pneumoniae HS11286 (Prokaryotes > Bacteria > Enterobacteria > Klebsiella)
Derived from the reference map by orthology, which does not show that the pathway is active here.

Reactions:
UDP-N-acetyl-alpha-D-glucosamine => UDP-N-acetyl-3-(1-carboxyvinyl)-D-glucosamine. Phosphoenolpyruvate + UDP-N-acetyl-alpha-D-glucosamine <=> UDP-N-acetyl-3-(1-carboxyvinyl)-D-glucosamine + Orthophosphate (R00660, EC 2.5.1.7). Catalysed by UDP-N-acetylglucosamine 1-carboxyvinyltransferase: KPHS_47380.
UDP-N-acetyl-3-(1-carboxyvinyl)-D-glucosamine => UDP-N-acetylmuramate. UDP-N-acetylmuramate + NAD+ <=> UDP-N-acetyl-3-(1-carboxyvinyl)-D-glucosamine + NADH + H+ (R03191, EC 1.3.1.98). Catalysed by UDP-N-acetylmuramate dehydrogenase: KPHS_01910.
UDP-N-acetylmuramate => UDP-N-acetylmuramoyl-L-alanine. ATP + UDP-N-acetylmuramate + L-Alanine <=> ADP + Orthophosphate + UDP-N-acetylmuramoyl-L-alanine (R03193, EC 6.3.2.8). Catalysed by UDP-N-acetylmuramate--alanine ligase: KPHS_08120.
UDP-N-acetylmuramoyl-L-alanine => UDP-N-acetylmuramoyl-L-alanyl-D-glutamate. ATP + UDP-N-acetylmuramoyl-L-alanine + D-Glutamate <=> ADP + Orthophosphate + UDP-N-acetylmuramoyl-L-alanyl-D-glutamate (R02783, EC 6.3.2.9). Catalysed by UDP-N-acetylmuramoylalanine--D-glutamate ligase: KPHS_08080.
UDP-N-acetylmuramoyl-L-alanyl-gamma-D-glutamyl-L-lysine + D-Alanyl-D-alanine => UDPMurNAc(oyl-L-Ala-D-gamma-Glu-L-Lys-D-Ala-D-Ala). ATP + UDP-N-acetylmuramoyl-L-alanyl-gamma-D-glutamyl-L-lysine + D-Alanyl-D-alanine <=> ADP + Orthophosphate + UDPMurNAc(oyl-L-Ala-D-gamma-Glu-L-Lys-D-Ala-D-Ala) (R04573, EC 6.3.2.10). Catalysed by UDP-N-acetylmuramoyl-tripeptide--D-alanyl-D-alanine ligase: KPHS_08060.
UDPMurNAc(oyl-L-Ala-D-gamma-Glu-L-Lys-D-Ala-D-Ala) + di-trans,poly-cis-Undecaprenyl phosphate => MurAc(oyl-L-Ala-D-gamma-Glu-L-Lys-D-Ala-D-Ala)-diphospho-undecaprenol. UDPMurNAc(oyl-L-Ala-D-gamma-Glu-L-Lys-D-Ala-D-Ala) + di-trans,poly-cis-Undecaprenyl phosphate <=> UMP + MurAc(oyl-L-Ala-D-gamma-Glu-L-Lys-D-Ala-D-Ala)-diphospho-undecaprenol (R05629, EC 2.7.8.13). Catalysed by phospho-N-acetylmuramoyl-pentapeptide-transferase: KPHS_08070.
MurAc(oyl-L-Ala-D-gamma-Glu-L-Lys-D-Ala-D-Ala)-diphospho-undecaprenol => Undecaprenyl-diphospho-N-acetylmuramoyl-(N-acetylglucosamine)-L-alanyl-gamma-D-glutamyl-L-lysyl-D-alanyl-D-alanine. MurAc(oyl-L-Ala-D-gamma-Glu-L-Lys-D-Ala-D-Ala)-diphospho-undecaprenol + UDP-N-acetyl-alpha-D-glucosamine <=> Undecaprenyl-diphospho-N-acetylmuramoyl-(N-acetylglucosamine)-L-alanyl-gamma-D-glutamyl-L-lysyl-D-alanyl-D-alanine + UDP (R05662, EC 2.4.1.227). Catalysed by UDP-N-acetylglucosamine--N-acetylmuramyl-(pentapeptide) pyrophosphoryl-undecaprenol N-acetylglucosamine transferase: KPHS_08100.
UDP-N-acetylmuramoyl-L-alanyl-D-glutamate => UDP-N-acetylmuramoyl-L-alanyl-gamma-D-glutamyl-meso-2,6-diaminopimelate. ATP + UDP-N-acetylmuramoyl-L-alanyl-D-glutamate + meso-2,6-Diaminoheptanedioate <=> ADP + Orthophosphate + UDP-N-acetylmuramoyl-L-alanyl-gamma-D-glutamyl-meso-2,6-diaminopimelate (R02788, EC 6.3.2.13). Catalysed by UDP-N-acetylmuramoyl-L-alanyl-D-glutamate--2,6-diaminopimelate ligase: KPHS_08050.
UDP-N-acetylmuramoyl-L-alanyl-gamma-D-glutamyl-meso-2,6-diaminopimelate + D-Alanyl-D-alanine => UDP-N-acetylmuramoyl-L-alanyl-D-glutamyl-6-carboxy-L-lysyl-D-alanyl-D-alanine. ATP + UDP-N-acetylmuramoyl-L-alanyl-gamma-D-glutamyl-meso-2,6-diaminopimelate + D-Alanyl-D-alanine <=> ADP + Orthophosphate + UDP-N-acetylmuramoyl-L-alanyl-D-glutamyl-6-carboxy-L-lysyl-D-alanyl-D-alanine (R04617, EC 6.3.2.10). Catalysed by UDP-N-acetylmuramoyl-tripeptide--D-alanyl-D-alanine ligase: KPHS_08060.
UDP-N-acetylmuramoyl-L-alanyl-D-glutamyl-6-carboxy-L-lysyl-D-alanyl-D-alanine + di-trans,poly-cis-Undecaprenyl phosphate => Undecaprenyl-diphospho-N-acetylmuramoyl-L-alanyl-D-glutamyl-meso-2,6-diaminopimeloyl-D-alanyl-D-alanine. UDP-N-acetylmuramoyl-L-alanyl-D-glutamyl-6-carboxy-L-lysyl-D-alanyl-D-alanine + di-trans,poly-cis-Undecaprenyl phosphate <=> UMP + Undecaprenyl-diphospho-N-acetylmuramoyl-L-alanyl-D-glutamyl-meso-2,6-diaminopimeloyl-D-alanyl-D-alanine (R05630, EC 2.7.8.13). Catalysed by phospho-N-acetylmuramoyl-pentapeptide-transferase: KPHS_08070.
Undecaprenyl-diphospho-N-acetylmuramoyl-L-alanyl-D-glutamyl-meso-2,6-diaminopimeloyl-D-alanyl-D-alanine => Undecaprenyl-diphospho-N-acetylmuramoyl-(N-acetylglucosamine)-L-alanyl-D-glutamyl-meso-2,6-diaminopimeloyl-D-alanyl-D-alanine. Undecaprenyl-diphospho-N-acetylmuramoyl-L-alanyl-D-glutamyl-meso-2,6-diaminopimeloyl-D-alanyl-D-alanine + UDP-N-acetyl-alpha-D-glucosamine <=> Undecaprenyl-diphospho-N-acetylmuramoyl-(N-acetylglucosamine)-L-alanyl-D-glutamyl-meso-2,6-diaminopimeloyl-D-alanyl-D-alanine + UDP (R05032, EC 2.4.1.227). Catalysed by UDP-N-acetylglucosamine--N-acetylmuramyl-(pentapeptide) pyrophosphoryl-undecaprenol N-acetylglucosamine transferase: KPHS_08100.
UDP-N-acetyl-3-(1-carboxyvinyl)-D-glucosamine => UDP-N-acetylmuramate. UDP-N-acetylmuramate + NADP+ <=> UDP-N-acetyl-3-(1-carboxyvinyl)-D-glucosamine + NADPH + H+ (R03192, EC 1.3.1.98). Catalysed by UDP-N-acetylmuramate dehydrogenase: KPHS_01910.
D-Alanine <=> D-Alanyl-D-alanine. ATP + 2 D-Alanine <=> ADP + Orthophosphate + D-Alanyl-D-alanine (R01150, EC 6.3.2.4). Catalysed by D-alanine-D-alanine ligase: KPHS_08130, KPHS_10610.
trans,trans-Farnesyl diphosphate => di-trans,poly-cis-Undecaprenyl diphosphate. trans,trans-Farnesyl diphosphate + 8 Isopentenyl diphosphate <=> di-trans,poly-cis-Undecaprenyl diphosphate + 8 Diphosphate (R06447, EC 2.5.1.31). Catalysed by undecaprenyl diphosphate synthase: KPHS_09210.
di-trans,poly-cis-Undecaprenyl diphosphate => di-trans,poly-cis-Undecaprenyl phosphate. di-trans,poly-cis-Undecaprenyl diphosphate + H2O <=> di-trans,poly-cis-Undecaprenyl phosphate + Orthophosphate (R05627, EC 3.6.1.27). Catalysed by undecaprenyl-diphosphatase: KPHS_45900; undecaprenyl-diphosphatase: KPHS_17080.

Other genes on the map:
KPHS_47560: monofunctional biosynthetic peptidoglycan transglycosylase [K03814; EC 2.4.99.28]
KPHS_49180: peptidoglycan synthetase [K05366; EC 2.4.99.28, 3.4.16.4]
KPHS_08970: penicillin-binding protein 1b [K05365; EC 2.4.99.28, 3.4.16.4]
KPHS_39210: penicillin binding protein 1C [K05367; EC 2.4.99.28]
KPHS_08090: cell division protein FtsW [K03588; EC 2.4.99.28]
KPHS_15050: cell wall shape-determining protein [K05837; EC 2.4.99.28]
KPHS_15060: penicillin-binding protein 2 [K05515; EC 3.4.16.4]
KPHS_27710: cell elongation, e phase, peptidoglycan synthetase, penicillin-binding protein 2 [K05515; EC 3.4.16.4]
KPHS_08040: division-specific transpeptidase, penicillin-binding protein 3 [K03587; EC 3.4.16.4]
KPHS_33530: division-specific transpeptidase [K03587; EC 3.4.16.4]
KPHS_15030: D-alanyl-D-alanine carboxypeptidase [K07258; EC 3.4.16.4]
KPHS_17060: D-alanyl-D-alanine carboxypeptidase [K07258; EC 3.4.16.4]
KPHS_35290: D-alanyl-D-alanine carboxypeptidase [K07258; EC 3.4.16.4]
KPHS_47310: D-alanyl-D-alanine carboxypeptidase [K07259; EC 3.4.16.4, 3.4.21.-]

The pathway described above: Peptidoglycan biosynthesis - Klebsiella pneumoniae subsp. pneumoniae HS11286
KEGG pathway kpm00550
Class: Metabolism > Glycan biosynthesis and metabolism

Peptidoglycan is a macromolecule made of long aminosugar strands cross-linked by short peptides. It forms the cell wall in bacteria surrounding the cytoplasmic membrane. The glycan strands are typically comprised of repeating N-acetylglucosamine (GlcNAc) and N-acetylmuramic acid (MurNAc) disaccharides. Each MurNAc is linked to a peptide of three to five amino acid residues. Disaccharide subunits are first assembled on the cytoplasmic side of the bacterial membrane on a polyisoprenoid anchor (lipid I and II). Polymerization of disaccharide subunits by transglycosylases and cross-linking of glycan strands by transpeptidases occur on the other side of the membrane. Bacterial cell wall biosynthesis inhibitors form a major class of antibiotics.
